Gut microbiome atlas model msp_0744: Amino sugar and nucleotide sugar metabolism
Organism: Acidaminococcus sp. CAG:542 (metagenomic species pangenome msp_0744)
14 reactions.
The model file names no subsystems; reactions are grouped by the subsystem or pathway that their identifiers have in BiGG, VMH, KEGG or MetaCyc, so a group may be only a fragment of its pathway.

- H2O + Chitobiose -> 2 N-Acetyl-D-glucosamine in the cytosol. Hexosaminidase (EC 3.2.1.52), no gene assigned.
- H+ + N-Acetyl-D-glucosamine + Protein N-pros-phosphohistidine -> N-Acetyl-D-glucosamine 6-phosphate + Protein histidine in the cytosol. Protein-N(pai)-phosphohistidine:sugar N(pai)-phosphotransferase (EC 2.7.1.69), no gene assigned.
- H2O + N-Acetyl-D-glucosamine 6-phosphate -> Acetate + D-Glucosamine phosphate in the cytosol. N-Acetyl-D-glucosamine-6-phosphate amidohydrolase (EC 3.5.1.25), no gene assigned.
- D-Glucosamine1-phosphate <-> D-Glucosamine phosphate in the cytosol. D-Glucosamine 1-phosphate 1,6-phosphomutase (EC 5.4.2.10, 5.4.2.2), no gene assigned.
- N-Acetylmuramate + Protein N-pros-phosphohistidine <-> Protein histidine + MurNAc 6-phosphate in the cytosol. Protein-N(pai)-phosphohistidine:sugar N(pai)-phosphotransferase (EC 2.7.1.69), no gene assigned.
- H2O + MurNAc 6-phosphate -> D-Lactate + N-Acetyl-D-glucosamine 6-phosphate in the cytosol. N-acetylmuramate 6-phosphate hydrolase (EC 4.2.1.126), no gene assigned.
- Acetyl-CoA + D-Glucosamine1-phosphate -> CoA + H+ + N-Acetyl-D-glucosamine1-phosphate in the cytosol. Acetyl-CoA:D-glucosamine-1-phosphate N-acetyltransferase (EC 2.3.1.157, 2.3.1.4), no gene assigned.
- UTP + N-Acetyl-D-glucosamine1-phosphate <-> PPi + UDP-N-acetylglucosamine in the cytosol. UTP:N-acetyl-alpha-D-glucosamine-1-phosphate uridylyltransferase (EC 2.7.7.23), no gene assigned.
- UDP-N-acetylglucosamine <-> UDP-N-acetyl-D-mannosamine in the cytosol. UDP-N-acetyl-D-glucosamine 2-epimerase (EC 5.1.3.14), no gene assigned.
- H2O + UDP-N-acetyl-D-mannosamine -> UDP + N-Acetyl-D-mannosamine in the cytosol. rxn01953 (EC 3.1.4.-, 5.1.3.14), no gene assigned.
- UDP-N-acetylglucosamine + Phosphoenolpyruvate <-> Phosphate + H+ + UDP-N-acetylglucosamine enolpyruvate in the cytosol. Phosphoenolpyruvate:UDP-N-acetyl-D-glucosamine (EC 2.5.1.7), no gene assigned.
- NADH + H+ + UDP-N-acetylglucosamine enolpyruvate -> NAD + UDP-MurNAc in the cytosol. UDP-N-acetylmuramate:NADP+ oxidoreductase (EC 1.1.1.158), no gene assigned.
- NADPH + H+ + UDP-N-acetylglucosamine enolpyruvate -> NADP + UDP-MurNAc in the cytosol. UDP-N-acetylmuramate:NADP+ oxidoreductase (EC 1.1.1.158), no gene assigned.
- H2O + 2 NAD + UDP-N-acetyl-D-galactosamine -> 2 NADH + 3 H+ + UDP-N-acetyl-D-galactosaminuronic acid in the cytosol. rxn04703 (EC 1.1.1.-), no gene assigned.